AGORA2 Haemophilus parainfluenzae HK262: Methionine and cysteine metabolism
Organism: Haemophilus parainfluenzae HK262
27 reactions and 28 genes.
Reactions are grouped by the subsystem they have in other AGORA2 strains.

- 5 Methyltetrahydropteroyltri L glutamate + S-Adenosyl-L-homocysteine + H+ ⇌ S-Adenosyl-L-methionine + Tetrahydropteroyltri L glutamate in the cytoplasm. Methyltransferase (EC 2.1.1.-), encoded by HMPREF1118_RS01200 or WP_005697871.1. MetaNetX MNXR29256.
- 3 S-Adenosyl-L-methionine ⇌ 3 5-Methylthioadenosine + 4 H+ + Nicotianamine in the cytoplasm. S-adenosyl-L-methionine:S-adenosyl-L-methionine 3-amino-3-carboxypropyltransferase, encoded by HMPREF1118_RS08225.
- S-Adenosyl-L-homocysteine + H2O ⇌ Adenine + S-Ribosyl-L-homocysteine in the cytoplasm. S-adenosylhomocysteine nucleosidase reversible (EC 3.2.2.9), encoded by HMPREF1118_RS03370 and HMPREF1118_RS03370. MetaNetX MNXR579.
- S-Ribosyl-L-homocysteine → 4,5-dihydroxy-2,3-pentanedione + L-homocysteine in the cytoplasm. S-ribosylhomocysteine cleavage enzyme (EC 4.4.1.21), encoded by HMPREF1118_RS05610. MetaNetX MNXR4623.
- O-Acetyl-L-homoserine + Reduced thioredoxin + thiosulfate(2-) ⇌ Acetate + H+ + L-homocysteine + Sulfite + Oxidized thioredoxin in the cytoplasm. O-Acetyl-L-homoserine acetate-lyase (EC 2.5.1.49), encoded by HMPREF1118_RS04500. MetaNetX MNXR93985.
- O-Acetyl-L-serine + Reduced thioredoxin + thiosulfate(2-) ⇌ Acetate + L-cysteine + H+ + Sulfite + Oxidized thioredoxin in the cytoplasm. cysteine synthase (Thiosulfate) (EC 2.5.1.47), encoded by HMPREF1118_RS08225. MetaNetX MNXR82091.
- L-cysteine + H2O → Hydrogen sulfide + Ammonium + Pyruvate in the cytoplasm. Cysteine Desulfhydrase (EC 4.4.1.1), encoded by WP_005697210.1 or HMPREF1118_RS09075. MetaNetX MNXR82085.
- O-Acetyl-L-homoserine + Hydrogen sulfide → Acetate + H+ + L-homocysteine in the cytoplasm. O-acetylhomoserine (thiol)-lyase (EC 2.5.1.49), encoded by 1095745.3.1071.peg. MetaNetX MNXR30666.
- L-homocysteine + L-serine → L-cystathionine + H2O in the cytoplasm. Cystathionine Beta-Synthase (EC 4.2.1.22), encoded by 1095745.3.316_5.peg. Rhea 10115; KEGG R01290; MetaNetX MNXR97019.
- L-cystathionine + H2O → L-homocysteine + Ammonium + Pyruvate in the cytoplasm. cystathionine b-lyase (EC 4.4.1.8), encoded by 1095745.3.144_18.peg. MetaNetX MNXR93712.
- 5-Methyltetrahydrofolate + L-homocysteine → H+ + L-methionine + 5,6,7,8-Tetrahydrofolate in the cytoplasm. Methionine Synthase (EC 2.1.1.13), encoded by 1095745.3.1429.peg. Rhea 11175; KEGG R00946; MetaNetX MNXR101481.
- ATP + H2O + L-methionine → S-Adenosyl-L-methionine + phosphate + Diphosphate in the cytoplasm. Methionine Adenosyltransferase (EC 2.5.1.6), encoded by HMPREF1118_RS06980. Rhea 21083; KEGG R00177; MetaNetX MNXR101407.
- L-Methionine Sulfoxide + Reduced thioredoxin ⇌ H2O + L-methionine + Oxidized thioredoxin in the cytoplasm. L-methionine-S-oxide reductase, reversible (EC 1.8.4.13, 1.8.4.14), encoded by HMPREF1118_RS01805. MetaNetX MNXR83306.
- 5 Methyltetrahydropteroyltri L glutamate + L-homocysteine → L-methionine + Tetrahydropteroyltri L glutamate in the cytoplasm. 5 methyltetrahydropteroyltriglutamate homocysteine S methyltransferase (EC 2.1.1.14), encoded by 1095745.3.1748_18.peg or 1095745.3.192_20.peg or 1095745.3.674_20.peg. MetaNetX MNXR7613.
- 3-Sulfolactate ⇌ H+ + Pyruvate + Sulfite in the cytoplasm. 3-sulfolactate bisulfite-lyase, encoded by HMPREF1118_RS09295 or WP_005697158.1.
- 3-mercaptopyruvate + Sulfite → Pyruvate + thiosulfate(2-) in the cytoplasm. 3-Mercaptopyruvate:Cyanide Sulfurtransferase (EC 2.8.1.2), encoded by HMPREF1118_RS04420. Rhea 21743; KEGG R03105.
- L-cysteine + O-Succinyl-L-homoserine ⇌ L-cystathionine + H+ + Succinate in the cytoplasm. O-succinylhomoserine lyase reversible (EC 4.2.99.9), encoded by HMPREF1118_RS06725 or WP_005697702.1. MetaNetX MNXR15065.
- O-Acetyl-L-serine + Hydrogen sulfide → Acetate + L-cysteine + H+ in the cytoplasm. cysteine synthase (EC 2.5.1.47), encoded by 1095745.3.316_5.peg. MetaNetX MNXR30965.
- O-Acetyl-L-homoserine + L-cysteine → Acetate + L-cystathionine + H+ in the cytoplasm. O-Acetyl-L-homoserine succinate-lyase (adding cysteine) (EC 2.5.1.48), encoded by 1095745.3.623.peg. MetaNetX MNXR79604.
- Hydrogen sulfide + O-Succinyl-L-homoserine → H+ + L-homocysteine + Succinate in the cytoplasm. O-succinylhomoserine lyase (H2S), irreversible (EC 4.2.99.9), encoded by HMPREF1118_RS04500. MetaNetX MNXR32404.
- Acetyl-CoA + L-homoserine ⇌ O-Acetyl-L-homoserine + CoA in the cytoplasm. homoserine O-trans-acetylase (EC 2.3.1.31), encoded by 1095745.3.1325.peg. MetaNetX MNXR3046.
- 3-Mercaptolactate + NAD+ ⇌ H+ + 3-mercaptopyruvate + NADH in the cytoplasm. 3-Mercaptolactate:NAD+ Oxidoreductase (EC 1.1.1.27), encoded by HMPREF1118_RS04160. MetaNetX MNXR69411.
- hydrogen cyanide + 3-mercaptopyruvate → H+ + Pyruvate + thiocyanate in the cytoplasm. 3-Mercaptopyruvate Sulfurtransferase (EC 2.8.1.2), encoded by HMPREF1118_RS04420. KEGG R03106; MetaNetX MNXR101422.
- Phosphoadenosine phosphosulfate + Reduced thioredoxin → 2 H+ + adenosine 3,5-bismonophosphate(4-) + Sulfite + Oxidized thioredoxin in the cytoplasm. RE3009C, encoded by HMPREF1118_RS02290 and HMPREF1118_RS02290. MetaNetX MNXR83571.
- Acetyl-CoA + L-serine → O-Acetyl-L-serine + CoA in the cytoplasm. Serine acetyltransferase (EC 2.3.1.30), encoded by 1095745.3.829_1.peg. MetaNetX MNXR4808.
- H2O + O-Succinyl-L-homoserine → 2-Oxobutanoate + H+ + Ammonium + Succinate in the cytoplasm. O-succinylhomoserine lyase (elimination), encoded by HMPREF1118_RS06725 or WP_005697702.1.
- L-serine → Ammonium + Pyruvate in the cytoplasm. L-Serine Ammonia-Lyase Ec:4.3.1.17, encoded by HMPREF1118_RS02845 and HMPREF1118_RS02845. MetaNetX MNXR84190.